Organism: Saccharomyces cerevisiae
Category: Metabolite Pathway / Metabolic

Steps
1. Hydrogen Ion + Glycerone phosphate + NADPH => NADP + Glycerol 3-phosphate
2. (2E)-Hexadecenoyl-CoA + Glycerol 3-phosphate => Coenzyme A + 1-palmitoylglycerol 3-phosphate; enzyme: Glycerol-3-phosphate O-acyltransferase (GPT2, SCT1)
3. Palmityl-CoA + 1-palmitoylglycerol 3-phosphate => Coenzyme A + PA(14:0/14:1(11Z)); enzyme: oleoyl-CoA: lysophosphatidate acyltransferase (LOA1, ALE1, TGL4, SLC1, TGL5)
4. Transport: PA(14:0/14:1(11Z)) [Mitochondrial Outer Membrane] => PA(14:0/14:1(11Z)) [Inner Membrane]; transporter: Ups1/Mdm35p heterodimer (UPS1, MDM35)
5. Transport: PA(14:0/14:1(11Z)) [Endoplasmic Reticulum] => PA(14:0/14:1(11Z)) [Mitochondrial Outer Membrane]; transporter: ERMES COMPLEX (MMM1, MDM12, MDM10, MDM34)
6. PA(14:0/14:1(11Z)) + Cytidine triphosphate + Hydrogen Ion => CDP-DG(14:0/14:1(11Z)) + Pyrophosphate; enzyme: Phosphatidate cytidylyltransferase (CDS1, TAM41); EC 2.7.7.41
7. CDP-DG(14:0/14:1(11Z)) + Glycerol 3-phosphate => Cytidine monophosphate + PGP(16:0/16:0) + Hydrogen Ion; enzyme: CDP-diacylglycerol--glycerol-3-phosphate 3-phosphatidyltransferase (PGS1); EC 2.7.8.5
8. Water + PGP(16:0/16:0) => PG(16:0/16:0) + Phosphate; enzyme: Phosphatidylglycerophosphatase GEP4, mitochondrial (GEP4); EC 3.1.3.27
9. CDP-DG(18:1(9Z)/20:1(13Z)) + PG(16:0/16:0) => Cytidine monophosphate + CL(14:0/14:1(11Z)/18:1(9Z)/20:1(13Z)) + Hydrogen Ion; enzyme: Cardiolipin synthase (CMP-forming) (CRD1); EC 2.7.8.41
10. CL(14:0/14:1(11Z)/18:1(9Z)/20:1(13Z)) => CL(14:0/14:1(11Z)/18:1(9Z)/20:1(13Z)) (the change is not specified)
11. CL(14:0/14:1(11Z)/18:1(9Z)/20:1(13Z)) => 1-MLCL(0:0/16:0/16:0/16:0); enzyme: lipase Cldp1 (CENPK1137D_3078)
12. 1-MLCL(0:0/16:0/16:0/16:0) => 2-MLCL(16:0/16:0/16:0/0:0)
13. 2-MLCL(16:0/16:0/16:0/0:0) => 2-MLCL(16:0/16:0/16:0/0:0) (the change is not specified)
14. 2-MLCL(16:0/16:0/16:0/0:0) => CL(14:0/14:1(11Z)/18:1(9Z)/20:1(13Z)); enzyme: transacylase Taz1p (CENPK1137D_1833)

Proteins
Glycerol-3-phosphate O-acyltransferase 2 (GPT2, P36148); Glycerol-3-phosphate O-acyltransferase 1 (SCT1, P32784); acyl-CoA:lyso-phospholipid acyltransferase (ALE1, Q08548); Probable 1-acyl-sn-glycerol-3-phosphate acyltransferase (SLC1, P33333); Lipase 4 (TGL4, P36165); Lysophosphatidic acid:oleoyl-CoA acyltransferase 1 (LOA1, Q06508); Lipase 5 (TGL5, Q12043); CDP-diacylglycerol--glycerol-3-phosphate 3-phosphatidyltransferase (PGS1, P25578); Phosphatidate cytidylyltransferase, mitochondrial (TAM41, P53230); Phosphatidylglycerophosphatase GEP4, mitochondrial (GEP4, P38812); Protein UPS1, mitochondrial (UPS1, Q05776); Mitochondrial distribution and morphology protein 34 (MDM34, P53083); Phosphatidate cytidylyltransferase (CDS1, P38221); Mitochondrial distribution and morphology protein 35 (MDM35, O60200); Maintenance of mitochondrial morphology protein 1 (MMM1, P41800); Mitochondrial distribution and morphology protein 10 (MDM10, P18409); Mitochondrial distribution and morphology protein 12 (MDM12, Q92328); Cardiolipin synthase (CMP-forming) (CRD1, Q07560); lipase Cldp1 (CENPK1137D_3078, N1P9W4); transacylase Taz1p (CENPK1137D_1833, N1NWI7)

Metabolites
(2E)-Hexadecenoyl-CoA; 1-MLCL(0:0/16:0/16:0/16:0); 1-palmitoylglycerol 3-phosphate; 2-MLCL(16:0/16:0/16:0/0:0); CDP-DG(14:0/14:1(11Z)); CDP-DG(18:1(9Z)/20:1(13Z)); CL(14:0/14:1(11Z)/18:1(9Z)/20:1(13Z)); Coenzyme A; Cytidine monophosphate; Cytidine triphosphate; Glycerol 3-phosphate; Glycerone phosphate; Hydrogen Ion; NADP; NADPH; PA(14:0/14:1(11Z)); PG(16:0/16:0); PGP(16:0/16:0); Palmityl-CoA; Phosphate; Pyrophosphate; Water

Description
The biosynthesis of cardiolipin (CL) begins in the endoplasmic reticulum. Glycerone phosphate interacts with an NADPH resulting in the release of NADP and glycerol 3-phosphate. Glycerol 3-phosphate reacts with glycerol-3-phosphate O-acyltransferase resulting in the release of 1-acyl-sn-glycerol 3-phosphate (lysophosphatidic acid or LysoPA). The resulting compound reacts with an acyl-CoA via lysophosphatidate acyltransferase, resulting in the release of a phosphatidic acid (PA or 1,2-diacyl-sn-glycerol 3-phosphate). Phosphatidic acid is transported to the mitochondrial outer membrane. Once in, it gets transported into the mitochondrial inner membrane. The phosphatidic acid reacts with cytidine triphosphate through a phosphatidate cytidyltransferase resulting in the release of a CDP-diacylglycerol (CDP-DG). The resulting compound reacts with a glycerol 3-phosphate through a CDP-diacylglycerol-glycerol-3-phosphate 3-phosphatidyltransferase resulting in the release of cytidine monophosphate and phosphatidylglycerophosphate (PGP). PGP reacts with phosphatidylglycerophosphatase GEP4 resulting in the release of phosphatidylglycerol (PG). PG reacts with a CDP-DG through a cardiolipin synthase resulting in the release of CL and cytidine monophosphate. Cardiolipin remodelling begins with the removal of an acyl chain to form 1-monolysocardiolipin (1-MLCL) via the lipase Cld1p. This is followed by the enzyme Taz1p transferring an acyl chain from a phospholipid (e.g. phosphatidylcholine) to reform cardiolipin.

References
PMID 8196651, PMID 7961476, PMID 15210723, PMID 7476212, PMID 8789261, PMID 9169874, PMID 11544256, PMID 8196765, PMID 24374639, PMID 7608137, PMID 1332308, PMID 8972579, PMID 8203164

Pathway: Cardiolipin Biosynthesis CL(14:0/14:1(11Z)/18:1(9Z)/20:1(13Z)) (SMP0007571, PW008429)